One subsystem of AGORA2 Staphylococcus aureus subsp aureus CIGC348, a genome-scale metabolic model of Staphylococcus aureus subsp aureus CIGC348, version 2.01: 3 reactions and 3 genes.

1. L-arabinitol:NADP oxidoreductase, EC 1.1.1.21
   L-arabinitol + NADP+ ⇌ L-arabinose + H+ + NADPH  (cytosol)
   Genes: DH48_RS10720 or DH48_RS16935
   MetaNetX MNXR757

2. L-ribulose-5-phosphate 3-epimerase, EC 5.1.3.22, 5.-.-.-
   L-Ribulose 5-phosphate ⇌ L-Xylulose 5-phosphate  (cytosol)
   Genes: 931458.3.2039_38.peg
   MetaNetX MNXR5347

3. UDPglucoseNAD+ oxidoreductase, EC 1.1.1.22
   H2O + 2 NAD+ + UDPglucose ⇌ 3 H+ + 2 NADH + UDP-D-glucuronate  (cytosol)
   MetaNetX MNXR70030

Genes: DH48_RS10720, DH48_RS16935, 931458.3.2039_38.peg

Subsystem: Pentose and glucuronate interconversions